A KEGG organism pathway
Organism: Vibrio rotiferianus (Prokaryotes > Bacteria > other Gammaproteobacteria > Vibrio) (part 6 of 9)
Derived from the reference map by orthology, which does not show that the pathway is active here.

## Reaction sequence 85 (genes listed for only part of it)
Step 3: D-glycero-alpha-D-manno-Heptose 1,7-bisphosphate <=> D-glycero-alpha-D-manno-Heptose 1-phosphate. D-glycero-alpha-D-manno-Heptose 1,7-bisphosphate + H2O <=> D-glycero-alpha-D-manno-Heptose 1-phosphate + Orthophosphate (R09771, EC 3.1.3.83). Catalysed by D-glycero-D-manno-heptose 1,7-bisphosphate phosphatase: BSZ04_19970.
Step 4: D-glycero-alpha-D-manno-Heptose 1-phosphate <=> GDP-D-glycero-alpha-D-manno-heptose. Reaction R09772. No gene is listed for this step.

## Reaction sequence 86 (genes listed for only part of it)
Step 1: D-Fructose 6-phosphate <=> D-Mannose 6-phosphate. D-Mannose 6-phosphate <=> D-Fructose 6-phosphate (R00772, EC 5.3.1.8). Catalysed by mannose-6-phosphate isomerase: BSZ04_06655, BSZ04_08180.
Step 2: D-Mannose 6-phosphate <=> D-Mannose 1-phosphate (R01818, EC 5.4.2.8). Catalysed by phosphomannomutase: BSZ04_07070.
Step 3: D-Mannose 1-phosphate <=> GDP-mannose. Reaction R00885. No gene is listed for this step.

## Further reactions
  3-Hydroxypropionyl-CoA <=> Propenoyl-CoA. 3-Hydroxypropionyl-CoA <=> Propenoyl-CoA + H2O (R03045, EC 4.2.1.17). Catalysed by 3-hydroxyacyl-CoA dehydrogenase / enoyl-CoA hydratase / 3-hydroxybutyryl-CoA epimerase: BSZ04_12480; 3-hydroxyacyl-CoA dehydrogenase / enoyl-CoA hydratase / 3-hydroxybutyryl-CoA epimerase / enoyl-CoA isomerase: BSZ04_23150.
  Propenoyl-CoA <=> Propanoyl-CoA. Propanoyl-CoA + NADP+ <=> Propenoyl-CoA + NADPH + H+ (R00919, EC 1.3.1.-). Catalysed by acrylyl-CoA reductase (NADPH): BSZ04_23160.
  Acetaldehyde <=> Acetyl-CoA. Acetaldehyde + CoA + NAD+ <=> Acetyl-CoA + NADH + H+ (R00228, EC 1.2.1.10). Catalysed by acetaldehyde dehydrogenase / alcohol dehydrogenase: BSZ04_12855.
  3-Oxo-OPC8-CoA <=> OPC6-CoA. OPC6-CoA + Acetyl-CoA <=> CoA + 3-Oxo-OPC8-CoA (R07891, EC 2.3.1.16). Catalysed by acetyl-CoA acyltransferase: BSZ04_12475, fadA.
  3-Oxo-OPC6-CoA <=> OPC4-CoA. OPC4-CoA + Acetyl-CoA <=> CoA + 3-Oxo-OPC6-CoA (R07895, EC 2.3.1.16). Catalysed by acetyl-CoA acyltransferase: BSZ04_12475, fadA.
  3-Oxo-OPC4-CoA <=> (+)-7-Isojasmonic acid CoA. (+)-7-Isojasmonic acid CoA + Acetyl-CoA <=> CoA + 3-Oxo-OPC4-CoA (R07899, EC 2.3.1.16). Catalysed by acetyl-CoA acyltransferase: BSZ04_12475, fadA.
  Acetoacetyl-CoA <=> (R)-3-Hydroxybutanoyl-CoA. (R)-3-Hydroxybutanoyl-CoA + NADP+ <=> Acetoacetyl-CoA + NADPH + H+ (R01977, EC 1.1.1.36). Catalysed by acetoacetyl-CoA reductase: BSZ04_01705.
  2-Oxoglutarate <=> L-Glutamate. L-Glutamate + NADP+ + H2O <=> 2-Oxoglutarate + Ammonia + NADPH + H+ (R00248, EC 1.4.1.13). Catalysed by glutamate synthase (NADPH) large chain: BSZ04_21065, BSZ04_21075; glutamate synthase (NADPH) small chain: BSZ04_13815, gltD (BSZ04_21070), BSZ04_21080.
  5'-Methylthioadenosine <=> 5-Methylthio-D-ribose. 5'-Methylthioadenosine + H2O <=> Adenine + 5-Methylthio-D-ribose (R01401, EC 3.2.2.9). Catalysed by adenosylhomocysteine nucleosidase: BSZ04_00555, BSZ04_21090.
  5'-Methylthioadenosine <=> S-Methyl-5-thio-D-ribose 1-phosphate. 5'-Methylthioadenosine + Orthophosphate <=> Adenine + S-Methyl-5-thio-D-ribose 1-phosphate (R01402, EC 2.4.2.28). Catalysed by purine-nucleoside/S-methyl-5'-thioadenosine phosphorylase / adenosine deaminase: BSZ04_20710.
  4-Methylthio-2-oxobutanoic acid <=> L-Methionine. 4-Methylthio-2-oxobutanoic acid + L-Glutamate <=> L-Methionine + 2-Oxoglutarate (R07396, EC 2.6.1.57). Catalysed by aromatic-amino-acid transaminase: BSZ04_17000.
  (S)-3-Hydroxy-3-methylglutaryl-CoA <=> (R)-Mevalonate. (R)-Mevalonate + CoA + 2 NADP+ <=> (S)-3-Hydroxy-3-methylglutaryl-CoA + 2 NADPH + 2 H+ (R02082, EC 1.1.1.34). Catalysed by hydroxymethylglutaryl-CoA reductase (NADPH): BSZ04_08150.
  trans-Anhydromevalonate 5-phosphate <=> Isopentenyl phosphate. trans-Anhydromevalonate 5-phosphate <=> Isopentenyl phosphate + CO2 (R12895, EC 4.1.1.126). Catalysed by flavin prenyltransferase: BSZ04_21690.
  CTP + D-Ribitol 5-phosphate <=> CDP-ribitol. CTP + D-Ribitol 5-phosphate <=> Diphosphate + CDP-ribitol (R02921, EC 2.7.7.40). Catalysed by D-ribitol-5-phosphate cytidylyltransferase: BSZ04_14505.
  5-Oxopentanoate <=> Glutarate. 5-Oxopentanoate + NAD+ + H2O <=> Glutarate + NADH + H+ (R02401, EC 1.2.1.20). Catalysed by succinate-semialdehyde dehydrogenase / glutarate-semialdehyde dehydrogenase: gabD (BSZ04_10270).
  (S)-2-Hydroxyglutarate <=> 2-Oxoglutarate. (S)-2-Hydroxyglutarate + Quinone <=> 2-Oxoglutarate + Hydroquinone (R12217, EC 1.1.5.13). Catalysed by (S)-2-hydroxyglutarate dehydrogenase: BSZ04_05340.
  L-Lysine <=> D-Lysine (R00460, EC 5.1.1.10). Catalysed by amino-acid racemase: BSZ04_00565.
  L-2-Aminoadipate <=> 2-Oxoadipate. L-2-Aminoadipate + 2-Oxoglutarate <=> 2-Oxoadipate + L-Glutamate (R01939, EC 2.6.1.39). Catalysed by 2-aminoadipate transaminase: BSZ04_06260.
  (R)-2-Hydroxyglutarate <=> 2-Oxoglutarate (R13036, EC 1.1.-.-). Catalysed by (R)-2-hydroxyglutarate dehydrogenase: BSZ04_14190.
  Uridine <=> alpha-D-Ribose 1-phosphate. Uridine + Orthophosphate <=> Uracil + alpha-D-Ribose 1-phosphate (R01876, EC 2.4.2.2, 2.4.2.3). Catalysed by uridine phosphorylase: BSZ04_00515, BSZ04_18375; purine/pyrimidine-nucleoside phosphorylase: BSZ04_04465.
  beta-D-Glucuronoside <=> D-Glucuronate. H2O + beta-D-Glucuronoside <=> D-Glucuronate + Alcohol (R01478, EC 3.2.1.31). Catalysed by beta-glucuronidase: BSZ04_03910.
  (GlcA)2 (GlcNAc)1 (S)1 <=> (GlcA)1 (GlcNAc)1 (S)1. G13040 + H2O <=> G09660 + D-Glucuronate (R07818, EC 3.2.1.31). Catalysed by beta-glucuronidase: BSZ04_03910.
  5-Carboxy-2-pentenoyl-CoA <=> (3S)-3-Hydroxyadipyl-CoA. 5-Carboxy-2-pentenoyl-CoA + H2O <=> (3S)-3-Hydroxyadipyl-CoA (R06942, EC 4.2.1.17). Catalysed by 3-hydroxyacyl-CoA dehydrogenase / enoyl-CoA hydratase / 3-hydroxybutyryl-CoA epimerase: BSZ04_12480; 3-hydroxyacyl-CoA dehydrogenase / enoyl-CoA hydratase / 3-hydroxybutyryl-CoA epimerase / enoyl-CoA isomerase: BSZ04_23150.
  (3S)-3-Hydroxyadipyl-CoA <=> 3-Oxoadipyl-CoA. (3S)-3-Hydroxyadipyl-CoA + NAD+ <=> 3-Oxoadipyl-CoA + NADH + H+ (R06941, EC 1.1.1.35). Catalysed by 3-hydroxyacyl-CoA dehydrogenase / enoyl-CoA hydratase / 3-hydroxybutyryl-CoA epimerase: BSZ04_12480; 3-hydroxyacyl-CoA dehydrogenase / enoyl-CoA hydratase / 3-hydroxybutyryl-CoA epimerase / enoyl-CoA isomerase: BSZ04_23150.
  3-Oxoadipyl-CoA <=> Succinyl-CoA. Succinyl-CoA + Acetyl-CoA <=> CoA + 3-Oxoadipyl-CoA (R00829, EC 2.3.1.16). Catalysed by acetyl-CoA acyltransferase: BSZ04_12475, fadA.
  Coproporphyrin III <=> Fe-coproporphyrin III. Fe-coproporphyrin III + 2 H+ <=> Coproporphyrin III + Fe2+ (R11329, EC 4.99.1.9). Catalysed by protoporphyrin/coproporphyrin ferrochelatase: BSZ04_19280.
  Oxaloacetate <=> L-Aspartate. L-Aspartate + 2-Oxoglutarate <=> Oxaloacetate + L-Glutamate (R00355, EC 2.6.1.1). Catalysed by aspartate aminotransferase: BSZ04_08280.
  Pyruvate <=> L-Alanine. L-Alanine + 2-Oxoglutarate <=> Pyruvate + L-Glutamate (R00258, EC 2.6.1.2). Catalysed by alanine-synthesizing transaminase: BSZ04_18590.
  N-Acetyl-L-citrulline <=> L-Citrulline. N-Acetyl-L-citrulline + H2O <=> Acetate + L-Citrulline (R09107, EC 3.5.1.16). Catalysed by acetylornithine deacetylase: BSZ04_09560.
  Anthraniloyl-CoA <=> 2-Methylquinolin-4-ol. Anthraniloyl-CoA + 2 Malonyl-CoA <=> 2-Methylquinolin-4-ol + 3 CO2 + 3 CoA (R12049, EC 2.3.1.-). Catalysed by acyl carrier protein: BSZ04_13220.
  Indoleglycerol phosphate <=> Indole. Indoleglycerol phosphate <=> Indole + D-Glyceraldehyde 3-phosphate (R02340, EC 4.2.1.20). Catalysed by tryptophan synthase alpha chain: BSZ04_17335; tryptophan synthase beta chain: BSZ04_17330.
  Acetate <=> Acetyl-CoA. ATP + Acetate + CoA <=> AMP + Diphosphate + Acetyl-CoA (R00235, EC 6.2.1.1). Catalysed by acetyl-CoA synthetase: BSZ04_08965.
  5,10-Methylenetetrahydrofolate <=> 5-Methyltetrahydrofolate. 5-Methyltetrahydrofolate + NAD+ <=> 5,10-Methylenetetrahydrofolate + NADH + H+ (R07168, EC 1.5.1.54). Catalysed by methylenetetrahydrofolate reductase (NADH): BSZ04_09545.
  L-Lysine <=> Cadaverine. L-Lysine <=> Cadaverine + CO2 (R00462, EC 4.1.1.18). Catalysed by lysine decarboxylase: BSZ04_24370.
  Thiamin monophosphate <=> Thiamine. Thiamin monophosphate + H2O <=> Thiamine + Orthophosphate (R02135, EC 3.1.3.1, 3.1.3.100). Catalysed by alkaline phosphatase: BSZ04_07620, BSZ04_12700; ribosome biogenesis GTPase / thiamine phosphate phosphatase: BSZ04_03430, BSZ04_09205.
  UDP-N-acetyl-alpha-D-glucosamine <=> UDP-2-acetamido-4-dehydro-2,6-dideoxyglucose. UDP-N-acetyl-alpha-D-glucosamine <=> UDP-2-acetamido-4-dehydro-2,6-dideoxyglucose + H2O (R10266, EC 4.2.1.135). Catalysed by UDP-N-acetylglucosamine 4,6-dehydratase: BSZ04_22070.
  Starch <=> Maltodextrin. Starch + n H2O <=> (n+1) Maltodextrin (R11261, EC 3.2.1.68). Catalysed by isoamylase: BSZ04_03500.
  L-Threonine <=> 2-Oxobutanoate. L-Threonine <=> 2-Oxobutanoate + Ammonia (R00996, EC 4.3.1.19). Catalysed by threonine dehydratase: BSZ04_23450.
  (Gal)1 (GlcNAc)2 (S)1 <=> (Gal)1 (GlcNAc)1 (S)1. G13074 + H2O <=> G01391 + N-Acetyl-D-glucosamine (R07809, EC 3.2.1.52). Catalysed by hexosaminidase: BSZ04_11065, BSZ04_19635.
  (Gal)1 (GlcNAc)2 (S)2 <=> (Gal)1 (GlcNAc)1 (S)1. G13073 + H2O <=> G01391 + N-Acetyl-D-glucosamine 6-sulfate (R07810, EC 3.2.1.52). Catalysed by hexosaminidase: BSZ04_11065, BSZ04_19635.
  7,8-Dihydroneopterin 3'-triphosphate <=> 6-Pyruvoyltetrahydropterin. 7,8-Dihydroneopterin 3'-triphosphate <=> 6-Pyruvoyltetrahydropterin + Triphosphate (R04286, EC 4.2.3.12). Catalysed by 6-pyruvoyltetrahydropterin/6-carboxytetrahydropterin synthase: BSZ04_16955.
  Ammonia <=> L-Glutamine. ATP + L-Glutamate + Ammonia <=> ADP + Orthophosphate + L-Glutamine (R00253, EC 6.3.1.2). Catalysed by glutamine synthetase: BSZ04_22745.
  (2R)-3-Sulfolactate <=> 3-Sulfopyruvate. (2R)-3-Sulfolactate + NAD+ <=> 3-Sulfopyruvate + NADH + H+ (R07136, EC 1.1.1.37). Catalysed by malate dehydrogenase: BSZ04_21650.
  3-Oxopropanoate <=> Acetyl-CoA. 3-Oxopropanoate + CoA + NAD+ <=> Acetyl-CoA + CO2 + NADH + H+ (R00705, EC 1.2.1.18, 1.2.1.27). Catalysed by malonate-semialdehyde dehydrogenase (acetylating) / methylmalonate-semialdehyde dehydrogenase: BSZ04_01150.
  3-Oxopropanoate <=> Acetyl-CoA. 3-Oxopropanoate + CoA + NADP+ <=> Acetyl-CoA + CO2 + NADPH + H+ (R00706, EC 1.2.1.18). Catalysed by malonate-semialdehyde dehydrogenase (acetylating) / methylmalonate-semialdehyde dehydrogenase: BSZ04_01150.
  O-Phospho-L-homoserine <=> L-Threonine. O-Phospho-L-homoserine + H2O <=> L-Threonine + Orthophosphate (R01466, EC 4.2.3.1). Catalysed by threonine synthase: BSZ04_21010.
  Reduced FMN <=> FMN. Reduced FMN + NAD+ <=> FMN + NADH + H+ (R05705, EC 1.5.1.41). Catalysed by NAD(P)H-flavin reductase: BSZ04_14205, BSZ04_23795.
  5-Carboxymethyl-2-hydroxymuconate <=> 5-Carboxy-2-oxohept-3-enedioate (R04379, EC 5.3.3.10). Catalysed by 5-carboxymethyl-2-hydroxymuconate isomerase: BSZ04_22050.
  D-Galacturonate <=> D-Tagaturonate (R01983, EC 5.3.1.12). Catalysed by glucuronate isomerase: BSZ04_03880.
  1-Dephospho-KDO2-lipid A <=> 1-PEtN-KDO2-lipid A. Phosphatidylethanolamine + 1-Dephospho-KDO2-lipid A <=> Diacylglycerol + 1-PEtN-KDO2-lipid A (R12202, EC 2.7.8.43). Catalysed by lipid A ethanolaminephosphotransferase: BSZ04_02035.
  4'-Dephosphorylated 1-PEtN-KDO-lipid A <=> H. pylori KDO-lipid A. 4'-Dephosphorylated 1-PEtN-KDO-lipid A + H2O <=> H. pylori KDO-lipid A + (R)-3-(Tetradecanoyloxy)hexadecanoic acid (R12204, EC 3.1.1.-). Catalysed by lipid A 3-O-deacylase: BSZ04_18230.
  L-Serine <=> Pyruvate. L-Serine <=> Pyruvate + Ammonia (R00220, EC 4.3.1.17, 4.3.1.19). Catalysed by L-serine dehydratase: BSZ04_02920, BSZ04_14585; threonine dehydratase: BSZ04_23450.
  8-Amino-7-(carboxyamino)nonanoate <=> Dethiobiotin. 8-Amino-7-(carboxyamino)nonanoate + ATP <=> Dethiobiotin + ADP + Orthophosphate (R12934, EC 6.3.3.3). Catalysed by dethiobiotin synthetase: BSZ04_13440.
  Decaprenol phosphate + UDP-N-acetyl-D-glucosamine <=> GlcNAc-pyrophosphoryldecaprenol. UDP-N-acetyl-D-glucosamine + Decaprenol phosphate <=> UMP + GlcNAc-pyrophosphoryldecaprenol (R12075, EC 2.7.8.35). Catalysed by UDP-GlcNAc:undecaprenyl-phosphate/decaprenyl-phosphate GlcNAc-1-phosphate transferase: BSZ04_22125.
  1D-myo-Inositol 3-phosphate <=> myo-Inositol. 1D-myo-Inositol 3-phosphate + H2O <=> myo-Inositol + Orthophosphate (R01187, EC 3.1.3.25). Catalysed by myo-inositol-1(or 4)-monophosphatase: BSZ04_20490.
  6-Phospho-D-gluconate <=> 2-Dehydro-3-deoxy-6-phospho-D-gluconate. 6-Phospho-D-gluconate <=> 2-Dehydro-3-deoxy-6-phospho-D-gluconate + H2O (R02036, EC 4.2.1.12). Catalysed by phosphogluconate dehydratase: BSZ04_22960.
  (S)-Malate <=> Pyruvate + CO2. (S)-Malate + NADP+ <=> Pyruvate + CO2 + NADPH + H+ (R00216, EC 1.1.1.40). Catalysed by malate dehydrogenase (oxaloacetate-decarboxylating)(NADP+): BSZ04_09525.
  sn-Glycerol 3-phosphate <=> 1-Acyl-sn-glycerol 3-phosphate. sn-Glycerol 3-phosphate + Acyl-CoA <=> 1-Acyl-sn-glycerol 3-phosphate + CoA (R00851, EC 2.3.1.15). Catalysed by glycerol-3-phosphate O-acyltransferase: BSZ04_24045.
  1-Acyl-sn-glycerol 3-phosphate <=> Phosphatidate. Phosphatidate + CoA <=> 1-Acyl-sn-glycerol 3-phosphate + Acyl-CoA (R02241, EC 2.3.1.51). Catalysed by 1-acyl-sn-glycerol-3-phosphate acyltransferase: BSZ04_10105.
  (S)-1-Pyrroline-5-carboxylate <=> L-Proline. L-Proline + NAD+ <=> (S)-1-Pyrroline-5-carboxylate + NADH + H+ (R01248, EC 1.5.1.2). Catalysed by pyrroline-5-carboxylate reductase: BSZ04_10395.
  1,6-Anhydro-N-acetyl-beta-muramate <=> N-Acetylmuramic acid 6-phosphate. ATP + 1,6-Anhydro-N-acetyl-beta-muramate + H2O <=> ADP + N-Acetylmuramic acid 6-phosphate (R12755, EC 2.7.1.170). Catalysed by anhydro-N-acetylmuramic acid kinase: BSZ04_20785.
  Prephenate <=> 3-(4-Hydroxyphenyl)pyruvate. Prephenate + NAD+ <=> 3-(4-Hydroxyphenyl)pyruvate + CO2 + NADH + H+ (R01728, EC 1.3.1.12). Catalysed by chorismate mutase / prephenate dehydrogenase: tyrA.
  Succinate semialdehyde <=> Succinate. Succinate semialdehyde + NAD+ + H2O <=> Succinate + NADH + H+ (R00713, EC 1.2.1.16). Catalysed by succinate-semialdehyde dehydrogenase / glutarate-semialdehyde dehydrogenase: gabD.
  Succinate semialdehyde <=> Succinate. Succinate semialdehyde + NADP+ + H2O <=> Succinate + NADPH + H+ (R00714, EC 1.2.1.16, 1.2.1.79). Catalysed by succinate-semialdehyde dehydrogenase / glutarate-semialdehyde dehydrogenase: gabD.
  Prephenate <=> L-Arogenate. Oxaloacetate + L-Arogenate <=> L-Aspartate + Prephenate (R01731, EC 2.6.1.57). Catalysed by aromatic-amino-acid transaminase: BSZ04_17000.
  alpha-D-Glucose 6-phosphate <=> D-Glucose 1-phosphate. D-Glucose 1-phosphate <=> alpha-D-Glucose 6-phosphate (R00959, EC 5.4.2.2). Catalysed by phosphoglucomutase: BSZ04_19200.
  L-Ornithine <=> D-Ornithine (R00672, EC 5.1.1.10). Catalysed by amino-acid racemase: BSZ04_00565.
  L-Arogenate <=> L-Phenylalanine. L-Arogenate <=> L-Phenylalanine + H2O + CO2 (R00691, EC 4.2.1.51, 4.2.1.91). Catalysed by cyclohexadienyl dehydratase: BSZ04_23435; chorismate mutase / prephenate dehydratase: BSZ04_20735.
  UDP-glucuronate <=> UDP-D-xylose. UDP-glucuronate <=> UDP-D-xylose + CO2 (R01384, EC 4.1.1.35). Catalysed by UDP-glucuronate decarboxylase: BSZ04_14510.
  N-Acetyl-D-glucosamine <=> N-Acetyl-D-glucosamine 6-phosphate. ATP + N-Acetyl-D-glucosamine <=> ADP + N-Acetyl-D-glucosamine 6-phosphate (R01201, EC 2.7.1.59). Catalysed by N-acetylglucosamine kinase: BSZ04_15560.
  L-Ornithine <=> Putrescine. L-Ornithine <=> Putrescine + CO2 (R00670, EC 4.1.1.17). Catalysed by ornithine decarboxylase: BSZ04_03455.
  Hexadecanoic acid <=> Palmitoyl-CoA. ATP + Hexadecanoic acid + CoA <=> AMP + Palmitoyl-CoA + Diphosphate (R01280, EC 6.2.1.3). Catalysed by long-chain-fatty-acid---CoA ligase: BSZ04_11380, BSZ04_18010, BSZ04_19050, BSZ04_21525.
  D-Ribose 5-phosphate <=> 5-Phospho-alpha-D-ribose 1-diphosphate. ATP + D-Ribose 5-phosphate <=> AMP + 5-Phospho-alpha-D-ribose 1-diphosphate (R01049, EC 2.7.6.1). Catalysed by ribose-phosphate pyrophosphokinase: BSZ04_19725.
  Hydrogen sulfide <=> Sulfur. Hydrogen sulfide + 2 Ferricytochrome c <=> Sulfur + 2 Ferrocytochrome c + 2 H+ (R09499, EC 1.8.2.3). Catalysed by cytochrome subunit of sulfide dehydrogenase: BSZ04_13935.
  2-Oxoadipate <=> Glutaryl-CoA. 2-Oxoadipate + CoA + NAD+ <=> Glutaryl-CoA + CO2 + NADH + H+ (R01933, EC 1.2.1.-). Catalysed by dihydrolipoyl dehydrogenase: BSZ04_10930; 2-oxoglutarate dehydrogenase E2 component (dihydrolipoamide succinyltransferase): BSZ04_19155.
  Malonyl-[acyl-carrier protein] + Hexadecanoyl-[acp] <=> 3-Oxostearoyl-[acp]. Hexadecanoyl-[acp] + Malonyl-[acyl-carrier protein] <=> 3-Oxostearoyl-[acp] + Acyl-carrier protein + CO2 (R07762, EC 2.3.1.179, 2.3.1.41). Catalysed by 3-oxoacyl-[acyl-carrier-protein] synthase I: BSZ04_12550; 3-oxoacyl-[acyl-carrier-protein] synthase II: BSZ04_13225.
  3-Oxostearoyl-[acp] <=> (3R)-3-Hydroxyoctadecanoyl-[acyl-carrier protein]. 3-Oxostearoyl-[acp] + NADPH + H+ <=> (3R)-3-Hydroxyoctadecanoyl-[acyl-carrier protein] + NADP+ (R07763, EC 1.1.1.100). Catalysed by 3-oxoacyl-[acyl-carrier protein] reductase: fabG, BSZ04_06310.
  (3R)-3-Hydroxyoctadecanoyl-[acyl-carrier protein] <=> (2E)-Octadecenoyl-[acp]. (3R)-3-Hydroxyoctadecanoyl-[acyl-carrier protein] <=> (2E)-Octadecenoyl-[acp] + H2O (R07764, EC 2.3.1.-, 4.2.1.-). Catalysed by 3-hydroxyacyl-[acyl-carrier-protein] dehydratase: BSZ04_11975.
  Retinol <=> Retinal. Retinol + NAD+ <=> Retinal + NADH + H+ (R02124, EC 1.1.1.1). Catalysed by S-(hydroxymethyl)glutathione dehydrogenase / alcohol dehydrogenase: BSZ04_04710.
  CoA <=> Acyl-carrier protein. CoA + Apo-[acyl-carrier protein] <=> Adenosine 3',5'-bisphosphate + Acyl-carrier protein (R01625, EC 2.7.8.7). Catalysed by holo-[acyl-carrier protein] synthase: BSZ04_10625.
  Acyl-carrier protein <=> Pantetheine 4'-phosphate. Acyl-carrier protein + H2O <=> Pantetheine 4'-phosphate + Apo-[acyl-carrier protein] (R01623, EC 3.1.4.14). Catalysed by acyl carrier protein phosphodiesterase: BSZ04_08640.
  Pantetheine 4'-phosphate <=> Dephospho-CoA. Dephospho-CoA + H2O <=> Pantetheine 4'-phosphate + AMP (R03036, EC 3.6.1.9). Catalysed by nucleoside triphosphate diphosphatase: BSZ04_10650.
  Acetoacetyl-CoA <=> Acetoacetate. ATP + Acetoacetate + CoA <=> AMP + Diphosphate + Acetoacetyl-CoA (R01357, EC 6.2.1.16). Catalysed by acetoacetyl-CoA synthetase: BSZ04_01385.
  (S)-3-Hydroxybutanoyl-CoA <=> (R)-3-Hydroxybutanoyl-CoA (R03276, EC 5.1.2.3). Catalysed by 3-hydroxyacyl-CoA dehydrogenase / enoyl-CoA hydratase / 3-hydroxybutyryl-CoA epimerase: BSZ04_12480; 3-hydroxyacyl-CoA dehydrogenase / enoyl-CoA hydratase / 3-hydroxybutyryl-CoA epimerase / enoyl-CoA isomerase: BSZ04_23150.
  (R)-3-Hydroxybutanoyl-CoA <=> Poly-beta-hydroxybutyrate. n (R)-3-Hydroxybutanoyl-CoA <=> Poly-beta-hydroxybutyrate + n CoA (R04254, EC 2.3.1.304). Catalysed by poly[(R)-3-hydroxyalkanoate] polymerase subunit PhaC: BSZ04_01690.
  Crotonoyl-CoA <=> Butanoyl-CoA. Butanoyl-CoA + NAD+ <=> Crotonoyl-CoA + NADH + H+ (R01171, EC 1.3.1.44). Catalysed by enoyl-[acyl-carrier protein] reductase / trans-2-enoyl-CoA reductase (NAD+): BSZ04_08480, BSZ04_13985.
  Propanoyl-CoA <=> Propanoyl phosphate. Propanoyl-CoA + Orthophosphate <=> Propanoyl phosphate + CoA (R00921, EC 2.3.1.8). Catalysed by phosphate acetyltransferase: BSZ04_13045.
  Propanoyl-CoA <=> 2-Methylacetoacetyl-CoA. Propanoyl-CoA + Acetyl-CoA <=> CoA + 2-Methylacetoacetyl-CoA (R00927, EC 2.3.1.16). Catalysed by acetyl-CoA acyltransferase: BSZ04_12475, fadA.
  Propanoyl-CoA <=> Enzyme N6-(S-propyldihydrolipoyl)lysine. Propanoyl-CoA + Enzyme N6-(dihydrolipoyl)lysine <=> CoA + Enzyme N6-(S-propyldihydrolipoyl)lysine (R10998, EC 2.3.1.168). Catalysed by 2-oxoisovalerate dehydrogenase E2 component (dihydrolipoyl transacylase): BSZ04_00980.
  Fumarate <=> L-Aspartate. L-Aspartate <=> Fumarate + Ammonia (R00490, EC 4.3.1.1). Catalysed by aspartate ammonia-lyase: BSZ04_09035.
  L-Glutamate <=> L-Glutamine. L-Glutamine + H2O <=> L-Glutamate + Ammonia (R00256, EC 3.5.1.2, 6.3.5.5). Catalysed by glutaminase: BSZ04_10365; carbamoyl-phosphate synthase large subunit: BSZ04_21130; carbamoyl-phosphate synthase small subunit: BSZ04_21135.
  L-Glutamate <=> D-Glutamate (R00260, EC 5.1.1.3). Catalysed by glutamate racemase: BSZ04_24100.
  2-Oxoglutarate <=> L-Glutamate. 2 L-Glutamate + NADP+ <=> L-Glutamine + 2-Oxoglutarate + NADPH + H+ (R00114, EC 1.4.1.13). Catalysed by glutamate synthase (NADPH) large chain: BSZ04_21065, BSZ04_21075; glutamate synthase (NADPH) small chain: BSZ04_13815, gltD, BSZ04_21080.
  L-Glutamate <=> (S)-1-Pyrroline-5-carboxylate. (S)-1-Pyrroline-5-carboxylate + NAD+ + 2 H2O <=> L-Glutamate + NADH + H+ (R00707, EC 1.2.1.88). Catalysed by RHH-type transcriptional regulator, proline utilization regulon repressor / proline dehydrogenase / delta 1-pyrroline-5-carboxylate dehydrogenase: BSZ04_04605.
  2-Oxoglutarate <=> L-Glutamate. L-Glutamate + NAD+ + H2O <=> 2-Oxoglutarate + Ammonia + NADH + H+ (R00243, EC 1.4.1.2). Catalysed by glutamate dehydrogenase: BSZ04_15905.
  (4R)-4-Hydroxy-2-oxoglutarate <=> L-erythro-4-Hydroxyglutamate. L-erythro-4-Hydroxyglutamate + 2-Oxoglutarate <=> (4R)-4-Hydroxy-2-oxoglutarate + L-Glutamate (R05052, EC 2.6.1.1). Catalysed by aspartate aminotransferase: BSZ04_08280.
  L-erythro-4-Hydroxyglutamate <=> L-1-Pyrroline-3-hydroxy-5-carboxylate. L-1-Pyrroline-3-hydroxy-5-carboxylate + NAD+ + 2 H2O <=> L-erythro-4-Hydroxyglutamate + NADH + H+ (R04444, EC 1.2.1.88). Catalysed by RHH-type transcriptional regulator, proline utilization regulon repressor / proline dehydrogenase / delta 1-pyrroline-5-carboxylate dehydrogenase: BSZ04_04605.
  L-erythro-4-Hydroxyglutamate <=> L-1-Pyrroline-3-hydroxy-5-carboxylate. L-1-Pyrroline-3-hydroxy-5-carboxylate + NADP+ + 2 H2O <=> L-erythro-4-Hydroxyglutamate + NADPH + H+ (R04445, EC 1.2.1.88). Catalysed by RHH-type transcriptional regulator, proline utilization regulon repressor / proline dehydrogenase / delta 1-pyrroline-5-carboxylate dehydrogenase: BSZ04_04605.
  L-erythro-4-Hydroxyglutamate <=> L-4-Hydroxyglutamate semialdehyde. L-erythro-4-Hydroxyglutamate + NADH + H+ <=> L-4-Hydroxyglutamate semialdehyde + NAD+ + H2O (R05051, EC 1.2.1.88). Catalysed by RHH-type transcriptional regulator, proline utilization regulon repressor / proline dehydrogenase / delta 1-pyrroline-5-carboxylate dehydrogenase: BSZ04_04605.
  L-Serine + Glyoxylate <=> Glycine + Hydroxypyruvate. L-Serine + Pyruvate <=> Hydroxypyruvate + L-Alanine (R00585, EC 2.6.1.51). Catalysed by alanine-glyoxylate transaminase / serine-glyoxylate transaminase / serine-pyruvate transaminase: BSZ04_09825.
  Pyridoxine <=> Pyridoxine phosphate. ATP + Pyridoxine <=> ADP + Pyridoxine phosphate (R01909, EC 2.7.1.35). Catalysed by pyridoxine kinase: BSZ04_03440.
  Pyridoxine <=> Pyridoxine phosphate. Pyridoxine + Orthophosphate <=> Pyridoxine phosphate + H2O (R01911, EC 3.1.3.74). Catalysed by sugar-phosphatase / pyridoxal phosphatase: BSZ04_23910.
  Glycine <=> L-2-Amino-3-oxobutanoic acid. Acetyl-CoA + Glycine <=> CoA + L-2-Amino-3-oxobutanoic acid (R00371, EC 2.3.1.29). Catalysed by glycine C-acetyltransferase: BSZ04_02525.
  Glycine <=> L-Threonine. L-Threonine <=> Glycine + Acetaldehyde (R00751, EC 4.1.2.48). Catalysed by threonine aldolase: BSZ04_07940.
  L-Threonine <=> L-2-Amino-3-oxobutanoic acid. L-Threonine + NAD+ <=> L-2-Amino-3-oxobutanoic acid + NADH + H+ (R01465, EC 1.1.1.103). Catalysed by threonine 3-dehydrogenase: BSZ04_02520.
  Ammonia <=> Hydroxylamine. Ammonia + NAD+ + H2O <=> Hydroxylamine + NADH + H+ (R00143, EC 1.7.99.1). Catalysed by hydroxylamine reductase: BSZ04_13770.
  Pyruvate <=> (S)-Lactate. (S)-Lactate + 2 Ferricytochrome c <=> Pyruvate + 2 Ferrocytochrome c + 2 H+ (R00196, EC 1.1.2.3). Catalysed by L-lactate dehydrogenase (cytochrome): lldD (BSZ04_05840).
  Acetate <=> Acetyl adenylate. ATP + Acetate <=> Diphosphate + Acetyl adenylate (R00316, EC 6.2.1.1). Catalysed by acetyl-CoA synthetase: BSZ04_08965.
  Acetyl adenylate <=> Acetyl-CoA. Acetyl adenylate + CoA <=> AMP + Acetyl-CoA (R00236, EC 6.2.1.1). Catalysed by acetyl-CoA synthetase: BSZ04_08965.
  Acetaldehyde <=> Acetate. Acetaldehyde + NADP+ + H2O <=> Acetate + NADPH + H+ (R00711, EC 1.2.1.-). Catalysed by aldehyde dehydrogenase: BSZ04_15465.
  Acetaldehyde <=> Phosphonoacetaldehyde. Phosphonoacetaldehyde + H2O <=> Acetaldehyde + Orthophosphate (R00747, EC 3.11.1.1). Catalysed by phosphonoacetaldehyde hydrolase: BSZ04_03015.
  Acetyl phosphate <=> Acetate. Acetyl phosphate + H2O <=> Acetate + Orthophosphate (R00317, EC 3.6.1.7). Catalysed by acylphosphatase: BSZ04_16020.
  Pyruvate <=> Acetyl-CoA. Pyruvate + CoA + NAD+ <=> Acetyl-CoA + CO2 + NADH + H+ (R00209, EC 1.2.1.104). Catalysed by pyruvate dehydrogenase E1 component: BSZ04_10920; dihydrolipoyl dehydrogenase: BSZ04_10930; pyruvate dehydrogenase E2 component (dihydrolipoyllysine-residue acetyltransferase): aceF (BSZ04_10925).
  Pyruvate <=> Acetyl-CoA. Acetyl-CoA + Formate <=> CoA + Pyruvate (R00212, EC 2.3.1.54). Catalysed by formate C-acetyltransferase: BSZ04_18225.
  Pyruvate <=> (S)-Lactate. (S)-Lactate + NAD+ <=> Pyruvate + NADH + H+ (R00703, EC 1.1.1.27). Catalysed by L-lactate dehydrogenase: BSZ04_05120.
  Pyruvate <=> (R)-Lactate. (R)-Lactate + NAD+ <=> Pyruvate + NADH + H+ (R00704, EC 1.1.1.28). Catalysed by D-lactate dehydrogenase (quinone): BSZ04_07975; D-lactate dehydrogenase: BSZ04_05105.
  Pyruvate <=> L-Cysteine. L-Cysteine + H2O <=> Hydrogen sulfide + Pyruvate + Ammonia (R00782, EC 4.4.1.13, 4.4.1.28). Catalysed by cysteine-S-conjugate beta-lyase: BSZ04_13735; L-cysteine desulfidase: BSZ04_18450.
  L-Cystine <=> Thiocysteine. L-Cystine + H2O <=> Pyruvate + Ammonia + Thiocysteine (R02408, EC 4.4.1.13). Catalysed by cysteine-S-conjugate beta-lyase: BSZ04_13735.
  L-Cysteate <=> 3-Sulfopyruvate. L-Cysteate + 2-Oxoglutarate <=> 3-Sulfopyruvate + L-Glutamate (R02433, EC 2.6.1.1). Catalysed by aspartate aminotransferase: BSZ04_08280.
  D-Alanine <=> D-Alanyl-D-alanine. ATP + 2 D-Alanine <=> ADP + Orthophosphate + D-Alanyl-D-alanine (R01150, EC 6.3.2.4). Catalysed by D-alanine-D-alanine ligase: BSZ04_08410, BSZ04_18775.
  Pyruvate <=> Mercaptopyruvate. Mercaptopyruvate + Thioredoxin <=> Hydrogen sulfide + Pyruvate + Thioredoxin disulfide (R03105, EC 2.8.1.2). Catalysed by thiosulfate/3-mercaptopyruvate sulfurtransferase: BSZ04_07170, BSZ04_13820.
  L-Cysteine <=> D-Cysteine (R00903, EC 5.1.1.10). Catalysed by amino-acid racemase: BSZ04_00565.
  3-Sulfinylpyruvate <=> 3-Sulfino-L-alanine. 3-Sulfino-L-alanine + 2-Oxoglutarate <=> 3-Sulfinylpyruvate + L-Glutamate (R02619, EC 2.6.1.1). Catalysed by aspartate aminotransferase: BSZ04_08280.
  L-Cysteine + [Enzyme]-cysteine <=> [Enzyme]-S-sulfanylcysteine. [Enzyme]-cysteine + L-Cysteine <=> [Enzyme]-S-sulfanylcysteine + L-Alanine (R07460, EC 2.8.1.7). Catalysed by cysteine desulfurase: BSZ04_20475.
  Pyruvate <=> (R)-Lactate. (R)-Lactate + Quinone <=> Pyruvate + Hydroquinone (R11591, EC 1.1.5.12). Catalysed by D-lactate dehydrogenase (quinone): BSZ04_07975.
  Mercaptopyruvate <=> L-Cysteine. L-Cysteine + 2-Oxoglutarate <=> Mercaptopyruvate + Glutamate (R00896, EC 2.6.1.1). Catalysed by aspartate aminotransferase: BSZ04_08280.
  Methylglyoxal <=> Hydroxyacetone. Methylglyoxal + NADPH + H+ <=> Hydroxyacetone + NADP+ (R02528, EC 1.1.1.-). Catalysed by NADP-dependent alcohol dehydrogenase: BSZ04_08700.

This pathway is Metabolic pathways - Vibrio rotiferianus.
KEGG pathway vro01100
